Cardiolipin Biosynthesis CL(22:5(4Z,7Z,10Z,13Z,16Z)/22:5(4Z,7Z,10Z,13Z,16Z)/16:1(9Z)/16:1(9Z)) (SMP0340670)

Organism: Mus musculus
Category: Metabolite Pathway / Metabolic

Reactions among these elements
1. Dihydroxyacetone phosphate + NADH => Glycerol 3-phosphate + NAD; catalyst: Glycerol-3-phosphate dehydrogenase [NAD(+)], cytoplasmic (Gpd1)
2. Osbondoyl-CoA + Glycerol 3-phosphate => Coenzyme A + LysoPA(22:5(4Z,7Z,10Z,13Z,16Z)/0:0); catalyst: Glycerol-3-phosphate acyltransferase (Gpam)
3. LysoPA(22:5(4Z,7Z,10Z,13Z,16Z)/0:0) + Osbondoyl-CoA => PA(22:5(4Z,7Z,10Z,13Z,16Z)/22:5(4Z,7Z,10Z,13Z,16Z)) + Coenzyme A; catalyst: 1-Acyl-sn-glycerol-3-phosphate acyltransferase epsilon (Agpat5)
4. Cytidine triphosphate + PA(22:5(4Z,7Z,10Z,13Z,16Z)/22:5(4Z,7Z,10Z,13Z,16Z)) => Pyrophosphate + CDP-DG(22:5(4Z,7Z,10Z,13Z,16Z)/22:5(4Z,7Z,10Z,13Z,16Z)); catalyst: Phosphatidate cytidylyltransferase 2 (Cds2)
5. CDP-DG(22:5(4Z,7Z,10Z,13Z,16Z)/22:5(4Z,7Z,10Z,13Z,16Z)) + Glycerol 3-phosphate => PGP(22:5(4Z,7Z,10Z,13Z,16Z)/22:5(4Z,7Z,10Z,13Z,16Z)) + Cytidine monophosphate; catalyst: CDP-diacylglycerol--glycerol-3-phosphate 3-phosphatidyltransferase, mitochondrial (Pgs1)

Proteins
Glycerol-3-phosphate dehydrogenase [NAD(+)], cytoplasmic (Gpd1, P13707); Glycerol-3-phosphate dehydrogenase [NAD(+)], cytoplasmic (Gpd1, Q5DTS5); 1-Acyl-sn-glycerol-3-phosphate acyltransferase epsilon (Agpat5, Q9D1E8); 1-acyl-sn-glycerol-3-phosphate acyltransferase epsilon (Agpat5, Q8CGN6); Phosphatidate cytidylyltransferase 2 (Cds2, Q99L43); Phosphatidate cytidylyltransferase 2 (Cds2, Q6NSU1); CDP-diacylglycerol--glycerol-3-phosphate 3-phosphatidyltransferase, mitochondrial (Pgs1, Q8BHF7); CDP-diacylglycerol--glycerol-3-phosphate 3-phosphatidyltransferase, mitochondrial (Pgs1, Q8R4R7); Phosphatidylglycerophosphatase and protein-tyrosine phosphatase 1 (Ptpmt1, Q66GT5); Phosphatidylglycerophosphatase and protein-tyrosine phosphatase 1 (Ptpmt1, Q9D622); Glycerol-3-phosphate acyltransferase; Cardiolipin synthase

Genes in the diagram
Gpam, Crls1

Metabolites
CDP-DG(16:1(9Z)/16:1(9Z)); CDP-DG(22:5(4Z,7Z,10Z,13Z,16Z)/22:5(4Z,7Z,10Z,13Z,16Z)); Coenzyme A; Cytidine monophosphate; Cytidine triphosphate; Dihydroxyacetone phosphate; Glycerol 3-phosphate; Hydrogen Ion; LysoPA(22:5(4Z,7Z,10Z,13Z,16Z)/0:0); NAD; NADH; Osbondoyl-CoA; PA(22:5(4Z,7Z,10Z,13Z,16Z)/22:5(4Z,7Z,10Z,13Z,16Z)); PG(16:0/16:0); PGP(22:5(4Z,7Z,10Z,13Z,16Z)/22:5(4Z,7Z,10Z,13Z,16Z)); Phosphate; Pyrophosphate; Water

Description
Cardiolipin (CL) is an important component of the inner mitochondrial membrane where it constitutes about 20% of the total lipid composition. It is essential for the optimal function of numerous enzymes that are involved in mitochondrial energy metabolism (Wikipedia). Cardiolipin biosynthesis occurs mainly in the mitochondria, but there also exists an alternative synthesis route for CDP-diacylglycerol that takes place in the endoplasmic reticulum. This second route may supplement this pathway. All membrane-localized enzymes are coloured dark green in the image. First, dihydroxyacetone phosphate (or glycerone phosphate) from glycolysis is used by the cytosolic enzyme glycerol-3-phosphate dehydrogenase [NAD(+)] to synthesize sn-glycerol 3-phosphate. Second, the mitochondrial outer membrane enzyme glycerol-3-phosphate acyltransferase esterifies an acyl-group to the sn-1 position of sn-glycerol 3-phosphate to form 1-acyl-sn-glycerol 3-phosphate (lysophosphatidic acid or LPA). Third, the enzyme 1-acyl-sn-glycerol-3-phosphate acyltransferase converts LPA into phosphatidic acid (PA or 1,2-diacyl-sn-glycerol 3-phosphate) by esterifying an acyl-group to the sn-2 position of the glycerol backbone. PA is then transferred to the inner mitochondrial membrane to continue cardiolipin synthesis. Fourth, magnesium-dependent phosphatidate cytidylyltransferase catalyzes the conversion of PA into CDP-diacylglycerol. Fifth, CDP-diacylglycerol--glycerol-3-phosphate 3-phosphatidyltransferase synthesizes phosphatidylglycerophosphate (PGP). Sixth, phosphatidylglycerophosphatase and protein-tyrosine phosphatase dephosphorylates PGP to form phosphatidylglycerol (PG). Last, cardiolipin synthase catalyzes the synthesis of cardiolipin by transferring a phosphatidyl group from a second CDP-diacylglycerol to PG. It requires a divalent metal cation cofactor.

References
PMID 3027100, PMID 3755721, PMID 3015943, PMID 1721057, PMID 16682971, PMID 16141072